Nucleotide sugar metabolism in Escherichia coli KTE147
Subsystem of AGORA2 Escherichia coli KTE147, a genome-scale metabolic model of Escherichia coli KTE147, version 2.01. It holds 6 reactions and 13 genes.

1. GTP:alpha-D-glucose-1-phosphate guanylyltransferase (AGPGT)
   D-Glucose 1-phosphate + GTP + H+ => GDP-glucose + Diphosphate  (cytosol)
   Genes: A313_RS14445 or A313_RS02725 or WP_001604840.1 or WP_000011612.1

2. CDP-3,6-dideoxy-D-glucose 2-epimerase (DDOGE)
   CDP-3,6-dideoxy-D-glucose <=> CDP-3,6-dideoxy-D-mannose  (cytosol)
   Genes: A313_RS10310 or WP_001469384.1

3. ADP:glucose-1-phosphate adenylyltransferase (G1PAT)
   ADP + D-Glucose 1-phosphate + H+ <=> ADP alpha-D-glucoside(2-) + phosphate  (cytosol)
   Genes: WP_001090390.1

4. Glucose-1-Phosphate Thymidylyltransferase (G1PTT), EC 2.7.7.24
   dTTP + D-Glucose 1-phosphate + H+ => dTDP-glucose(2-) + Diphosphate  (cytosol)
   Genes: A313_RS10295 or A313_RS0123950

5. DTDPglucose 4, 6-Dehydratase (TDPGDH), EC 4.2.1.46
   dTDP-glucose(2-) => dTDP-4-dehydro-6-deoxy-alpha-D-glucose(2-) + H2O  (cytosol)
   Genes: WP_001226612.1 or A313_RS10300

6. ATP:D-ribose-5-phosphate 1-phosphotransferase (R5PPT)
   ATP + alpha-D-Ribose 5-phosphate <=> ADP + H+ + D-Ribose 1,5-bisphosphate  (cytosol)
   Genes: WP_000068076.1 or A313_RS01000